One subsystem of AGORA2 Escherichia coli MS 116 1, a genome-scale metabolic model of Escherichia coli MS 116 1, version 2.01: 15 reactions and 28 genes.

- ADP + beta-L-Aldose 1-phosphate <-> ADP-aldose + hydrogenphosphate in the cytosol. ADP:alpha-D-aldose-1-phosphate adenylyltransferase, encoded by WP_001090361.1.
- Amide + Water <-> R total + Ammonium in the cytosol. Amide hydrolase, encoded by WP_001298964.1 or HMPREF9541_RS14770.
- 2,3-bisphosphonato-D-glycerate(5-) + ATP + proton <-> ADP + Cyclic 2,3-bisphospho-D-glycerate + hydrogenphosphate in the cytosol. cyclic 2,3-diphosphoglycerate synthase, encoded by WP_001219242.1 or HMPREF9541_RS19745.
- L-arginine + Glyceraldehyde 3-phosphate <-> proton + L-N2-(2-Carboxyethyl)arginine + hydrogenphosphate in the cytosol. D-Glyceraldehyde 3-phosphate phosphatase, encoded by WP_000357272.1 or HMPREF9541_RS12390.
- Carbon dioxide + Water <-> proton + Bicarbonate in the cytosol. Carboxylic Acid Dissociation (EC 4.2.1.1), encoded by HMPREF9541_RS08580 or WP_000651599.1 or HMPREF9541_RS15700 or WP_000658652.1. MetaNetX MNXR2856.
- Peptidylproline-(Omega=0) <-> Peptidylproline-(Omega=180) in the cytosol. Peptidylproline Cis-Trans-Isomerase (EC 5.2.1.8), encoded by WP_000861334.1. Rhea 16240; KEGG R04273.
- N-Substituted-Aminoacyl-tRNA + Water -> N-Substituted-Amino-Acid + tRNA in the cytosol. Aminoacyl-tRNA Aminoacylhydrolase (EC 3.1.1.29), encoded by HMPREF9541_RS06310. Rhea 54451; KEGG R04238.
- Peptide-2-[3-Carboxy-3-(Methylammonio)Propyl]-L-Histidine + S-Adenosyl-L-homocysteine + proton <-> Peptide-2-(3-Carboxy-3-Aminopropyl)-L-Histidine + S-Adenosyl-L-methionine in the cytosol. S-Adenosyl-L-Methionine:2- (3-Carboxy-3-Aminopropyl)-L-Histidine Methyltransferase (EC 2.1.1.98), encoded by WP_000068701.1. Rhea 36422; KEGG R04481.
- 2-Hydroxymethylnaphthalene + Nicotinamide adenine dinucleotide <-> 2-Naphthaldehyde + proton + Nicotinamide adenine dinucleotide - reduced in the cytosol. alcohol:NAD+ oxidoreductase, encoded by WP_000135343.1 or WP_000741518.1 or WP_001058802.1 or HMPREF9541_RS00115 or HMPREF9541_RS10190 or HMPREF9541_RS07170 or HMPREF9541_RS04230 or HMPREF9541_RS06730.
- 1-Hydroxymethylnaphthalene + Nicotinamide adenine dinucleotide <-> 1-Naphthaldehyde + proton + Nicotinamide adenine dinucleotide - reduced in the cytosol. alcohol:NAD+ oxidoreductase, encoded by HMPREF9541_RS06730 or HMPREF9541_RS04230 or HMPREF9541_RS07170 or HMPREF9541_RS10190 or HMPREF9541_RS00115 or WP_001058802.1 or WP_000741518.1 or WP_000135343.1.
- Nicotinamide adenine dinucleotide + Peptide diphthamide <-> proton + Nicotinamide + Peptide N-(ADP-D-ribosyl)diphthamide in the cytosol. NAD+:peptide-diphthamide N-(ADP-D-ribosyl)transferase, encoded by HMPREF9541_RS17605 or WP_000477811.1.
- Primary alcohol + Nicotinamide adenine dinucleotide <-> Aldehyde + proton + Nicotinamide adenine dinucleotide - reduced in the cytosol. primary_alcohol:NAD+ oxidoreductase, encoded by WP_000135343.1 or WP_000741518.1 or WP_001058802.1 or HMPREF9541_RS10190 or HMPREF9541_RS00115 or HMPREF9541_RS04230 or HMPREF9541_RS07170 or HMPREF9541_RS06730.
- [Acetyl-CoA carboxylase] phosphate + Water <-> [Acetyl-CoA carboxylase] + proton + hydrogenphosphate in the cytosol. [Acetyl-CoA carboxylase] phosphate phosphohydrolase, encoded by WP_000057871.1 or WP_012135914.1.
- Hydrogen peroxide + methanol -> formaldehyde + 2 Water in the cytosol. Peroxidase (Multiple Substrates) (EC 1.11.1.21, 1.11.1.6, 1.11.1.7), encoded by (HMPREF9541_RS02670 or HMPREF9541_RS14700) or HMPREF9541_RS14700. Rhea 30694; KEGG R00602; MetaNetX MNXR103159.
- Secondary alcohol + Nicotinamide adenine dinucleotide <-> proton + Ketone + Nicotinamide adenine dinucleotide - reduced in the cytosol. Secondary_alcohol:NAD+ oxidoreductase, encoded by HMPREF9541_RS04230 or HMPREF9541_RS07170 or HMPREF9541_RS06730 or WP_000741518.1 or WP_000135343.1 or HMPREF9541_RS00115 or HMPREF9541_RS10190 or WP_001058802.1.

Subsystem: Miscellaneous